Reactions with no subsystem in an organism or community that the file does not name (part 159 of 494)
Subsystem of ME_matrix_GlcAer_WT (opencobra/cobratoolbox), a genome-scale metabolic model of an organism or community that the file does not name. It holds 61636 reactions.

- 155 EF-G.GTP + 4 EF-Tu.GTP.ala1-tRNA + 4 EF-Tu.GTP.ala2-tRNA + 4 EF-Tu.GTP.arg1-tRNA + 6 EF-Tu.GTP.asn1-tRNA + 16 EF-Tu.GTP.asp1-tRNA + 3 EF-Tu.GTP.cysT-tRNA + 4 EF-Tu.GTP.gln1-tRNA + 3 EF-Tu.GTP.gln2-tRNA + 10 EF-Tu.GTP.glu1-tRNA + 10 EF-Tu.GTP.gly1-tRNA + 2 EF-Tu.GTP.glyT-tRNA + 6 EF-Tu.GTP.hisR-tRNA + 6 EF-Tu.GTP.ile1-tRNA + 8 EF-Tu.GTP.leu1-tRNA + 3 EF-Tu.GTP.leu2-tRNA + 3 EF-Tu.GTP.leuU-tRNA + EF-Tu.GTP.leuZ-tRNA + 13 EF-Tu.GTP.lys1-tRNA + 3 EF-Tu.GTP.met1-tRNA + 10 EF-Tu.GTP.phe1-tRNA + 3 EF-Tu.GTP.pro1-tRNA + 2 EF-Tu.GTP.proL-tRNA + EF-Tu.GTP.proM-tRNA + 2 EF-Tu.GTP.ser1-tRNA + EF-Tu.GTP.ser2-tRNA + 4 EF-Tu.GTP.serV-tRNA + 6 EF-Tu.GTP.thr1-tRNA + EF-Tu.GTP.thr3-tRNA + 2 EF-Tu.GTP.trpT-tRNA + 3 EF-Tu.GTP.tyr1-tRNA + 4 EF-Tu.GTP.val1-tRNA + 2 EF-Tu.GTP.val2-tRNA + 5 EF-Tu.GTP.val3-tRNA + 775 mg2 + rib_ini_b2480_1 -> rib_70_elo1_b2480_1_cplx. tl_elo_b2480_1_rib1, no gene assigned.
- 154 H2O + rib_70_elo1_b2480_1_cplx -> 154 EF-G.GDP + 154 EF-Tu.GDP + 4 ala1_tRNA + 3 ala2_tRNA + 4 arg1_tRNA + 6 asn1_tRNA + 16 asp1_tRNA + 3 cysT_tRNA + fmet_tRNA + 4 gln1_tRNA + 3 gln2_tRNA + 10 glu1_tRNA + 10 gly1_tRNA + 2 glyT_tRNA + 308 H+ + 6 hisR_tRNA + 6 ile1_tRNA + 8 leu1_tRNA + 3 leu2_tRNA + 3 leuU_tRNA + leuZ_tRNA + 13 lys1_tRNA + 3 met1_tRNA + 775 mg2 + 10 phe1_tRNA + 308 Phosphate + 3 pro1_tRNA + 2 proL_tRNA + proM_tRNA + rib_70_elo2_b2480_1_cplx + 2 ser1_tRNA + ser2_tRNA + 4 serV_tRNA + 6 thr1_tRNA + thr3_tRNA + 2 trpT_tRNA + 3 tyr1_tRNA + 4 val1_tRNA + 2 val2_tRNA + 5 val3_tRNA. tl_elo_b2480_1_rib2, no gene assigned.
- 620 EF-G.GTP + 16 EF-Tu.GTP.ala1-tRNA + 16 EF-Tu.GTP.ala2-tRNA + 16 EF-Tu.GTP.arg1-tRNA + 24 EF-Tu.GTP.asn1-tRNA + 64 EF-Tu.GTP.asp1-tRNA + 12 EF-Tu.GTP.cysT-tRNA + 16 EF-Tu.GTP.gln1-tRNA + 12 EF-Tu.GTP.gln2-tRNA + 40 EF-Tu.GTP.glu1-tRNA + 40 EF-Tu.GTP.gly1-tRNA + 8 EF-Tu.GTP.glyT-tRNA + 24 EF-Tu.GTP.hisR-tRNA + 24 EF-Tu.GTP.ile1-tRNA + 32 EF-Tu.GTP.leu1-tRNA + 12 EF-Tu.GTP.leu2-tRNA + 12 EF-Tu.GTP.leuU-tRNA + 4 EF-Tu.GTP.leuZ-tRNA + 52 EF-Tu.GTP.lys1-tRNA + 12 EF-Tu.GTP.met1-tRNA + 40 EF-Tu.GTP.phe1-tRNA + 12 EF-Tu.GTP.pro1-tRNA + 8 EF-Tu.GTP.proL-tRNA + 4 EF-Tu.GTP.proM-tRNA + 8 EF-Tu.GTP.ser1-tRNA + 4 EF-Tu.GTP.ser2-tRNA + 16 EF-Tu.GTP.serV-tRNA + 24 EF-Tu.GTP.thr1-tRNA + 4 EF-Tu.GTP.thr3-tRNA + 8 EF-Tu.GTP.trpT-tRNA + 12 EF-Tu.GTP.tyr1-tRNA + 16 EF-Tu.GTP.val1-tRNA + 8 EF-Tu.GTP.val2-tRNA + 20 EF-Tu.GTP.val3-tRNA + 3100 mg2 + rib_ini_b2480_4 -> rib_70_elo1_b2480_4_cplx. tl_elo_b2480_4_rib1, no gene assigned.
- 616 H2O + rib_70_elo1_b2480_4_cplx -> 616 EF-G.GDP + 616 EF-Tu.GDP + 16 ala1_tRNA + 12 ala2_tRNA + 16 arg1_tRNA + 24 asn1_tRNA + 64 asp1_tRNA + 12 cysT_tRNA + 4 fmet_tRNA + 16 gln1_tRNA + 12 gln2_tRNA + 40 glu1_tRNA + 40 gly1_tRNA + 8 glyT_tRNA + 1232 H+ + 24 hisR_tRNA + 24 ile1_tRNA + 32 leu1_tRNA + 12 leu2_tRNA + 12 leuU_tRNA + 4 leuZ_tRNA + 52 lys1_tRNA + 12 met1_tRNA + 3100 mg2 + 40 phe1_tRNA + 1232 Phosphate + 12 pro1_tRNA + 8 proL_tRNA + 4 proM_tRNA + rib_70_elo2_b2480_4_cplx + 8 ser1_tRNA + 4 ser2_tRNA + 16 serV_tRNA + 24 thr1_tRNA + 4 thr3_tRNA + 8 trpT_tRNA + 12 tyr1_tRNA + 16 val1_tRNA + 8 val2_tRNA + 20 val3_tRNA. tl_elo_b2480_4_rib2, no gene assigned.
- 1395 EF-G.GTP + 36 EF-Tu.GTP.ala1-tRNA + 36 EF-Tu.GTP.ala2-tRNA + 36 EF-Tu.GTP.arg1-tRNA + 54 EF-Tu.GTP.asn1-tRNA + 144 EF-Tu.GTP.asp1-tRNA + 27 EF-Tu.GTP.cysT-tRNA + 36 EF-Tu.GTP.gln1-tRNA + 27 EF-Tu.GTP.gln2-tRNA + 90 EF-Tu.GTP.glu1-tRNA + 90 EF-Tu.GTP.gly1-tRNA + 18 EF-Tu.GTP.glyT-tRNA + 54 EF-Tu.GTP.hisR-tRNA + 54 EF-Tu.GTP.ile1-tRNA + 72 EF-Tu.GTP.leu1-tRNA + 27 EF-Tu.GTP.leu2-tRNA + 27 EF-Tu.GTP.leuU-tRNA + 9 EF-Tu.GTP.leuZ-tRNA + 117 EF-Tu.GTP.lys1-tRNA + 27 EF-Tu.GTP.met1-tRNA + 90 EF-Tu.GTP.phe1-tRNA + 27 EF-Tu.GTP.pro1-tRNA + 18 EF-Tu.GTP.proL-tRNA + 9 EF-Tu.GTP.proM-tRNA + 18 EF-Tu.GTP.ser1-tRNA + 9 EF-Tu.GTP.ser2-tRNA + 36 EF-Tu.GTP.serV-tRNA + 54 EF-Tu.GTP.thr1-tRNA + 9 EF-Tu.GTP.thr3-tRNA + 18 EF-Tu.GTP.trpT-tRNA + 27 EF-Tu.GTP.tyr1-tRNA + 36 EF-Tu.GTP.val1-tRNA + 18 EF-Tu.GTP.val2-tRNA + 45 EF-Tu.GTP.val3-tRNA + 6975 mg2 + rib_ini_b2480_9 -> rib_70_elo1_b2480_9_cplx. tl_elo_b2480_9_rib1, no gene assigned.
- 1386 H2O + rib_70_elo1_b2480_9_cplx -> 1386 EF-G.GDP + 1386 EF-Tu.GDP + 36 ala1_tRNA + 27 ala2_tRNA + 36 arg1_tRNA + 54 asn1_tRNA + 144 asp1_tRNA + 27 cysT_tRNA + 9 fmet_tRNA + 36 gln1_tRNA + 27 gln2_tRNA + 90 glu1_tRNA + 90 gly1_tRNA + 18 glyT_tRNA + 2772 H+ + 54 hisR_tRNA + 54 ile1_tRNA + 72 leu1_tRNA + 27 leu2_tRNA + 27 leuU_tRNA + 9 leuZ_tRNA + 117 lys1_tRNA + 27 met1_tRNA + 6975 mg2 + 90 phe1_tRNA + 2772 Phosphate + 27 pro1_tRNA + 18 proL_tRNA + 9 proM_tRNA + rib_70_elo2_b2480_9_cplx + 18 ser1_tRNA + 9 ser2_tRNA + 36 serV_tRNA + 54 thr1_tRNA + 9 thr3_tRNA + 18 trpT_tRNA + 27 tyr1_tRNA + 36 val1_tRNA + 18 val2_tRNA + 45 val3_tRNA. tl_elo_b2480_9_rib2, no gene assigned.
- 2448 EF-G.GTP + 156 EF-Tu.GTP.ala1-tRNA + 132 EF-Tu.GTP.ala2-tRNA + 96 EF-Tu.GTP.arg1-tRNA + 12 EF-Tu.GTP.argW-tRNA + 12 EF-Tu.GTP.argX-tRNA + 96 EF-Tu.GTP.asn1-tRNA + 96 EF-Tu.GTP.asp1-tRNA + 192 EF-Tu.GTP.cysT-tRNA + 108 EF-Tu.GTP.gln1-tRNA + 84 EF-Tu.GTP.gln2-tRNA + 144 EF-Tu.GTP.glu1-tRNA + 108 EF-Tu.GTP.gly1-tRNA + 24 EF-Tu.GTP.glyT-tRNA + 12 EF-Tu.GTP.glyU-tRNA + 72 EF-Tu.GTP.hisR-tRNA + 72 EF-Tu.GTP.ile1-tRNA + 96 EF-Tu.GTP.leu1-tRNA + 24 EF-Tu.GTP.leu2-tRNA + 96 EF-Tu.GTP.leuU-tRNA + 24 EF-Tu.GTP.leuZ-tRNA + 84 EF-Tu.GTP.lys1-tRNA + 12 EF-Tu.GTP.met1-tRNA + 60 EF-Tu.GTP.phe1-tRNA + 60 EF-Tu.GTP.pro1-tRNA + 36 EF-Tu.GTP.pro2-tRNA + 12 EF-Tu.GTP.proL-tRNA + 48 EF-Tu.GTP.proM-tRNA + 12 EF-Tu.GTP.ser1-tRNA + 12 EF-Tu.GTP.ser2-tRNA + 12 EF-Tu.GTP.ser3-tRNA + 36 EF-Tu.GTP.serT-tRNA + 60 EF-Tu.GTP.serV-tRNA + 36 EF-Tu.GTP.thr1-tRNA + 24 EF-Tu.GTP.thr2-tRNA + 24 EF-Tu.GTP.thr3-tRNA + 36 EF-Tu.GTP.thrU-tRNA + 36 EF-Tu.GTP.trpT-tRNA + 12 EF-Tu.GTP.tyr1-tRNA + 84 EF-Tu.GTP.val1-tRNA + 72 EF-Tu.GTP.val2-tRNA + 24 EF-Tu.GTP.val3-tRNA + 12240 mg2 + rib_ini_b2481_12 -> rib_70_elo1_b2481_12_cplx. tl_elo_b2481_12_rib1, no gene assigned.
- 2436 H2O + rib_70_elo1_b2481_12_cplx -> 2436 EF-G.GDP + 2436 EF-Tu.GDP + 156 ala1_tRNA + 132 ala2_tRNA + 84 arg1_tRNA + 12 argW_tRNA + 12 argX_tRNA + 96 asn1_tRNA + 96 asp1_tRNA + 192 cysT_tRNA + 12 fmet_tRNA + 108 gln1_tRNA + 84 gln2_tRNA + 144 glu1_tRNA + 108 gly1_tRNA + 24 glyT_tRNA + 12 glyU_tRNA + 4872 H+ + 72 hisR_tRNA + 72 ile1_tRNA + 96 leu1_tRNA + 24 leu2_tRNA + 96 leuU_tRNA + 24 leuZ_tRNA + 84 lys1_tRNA + 12 met1_tRNA + 12240 mg2 + 60 phe1_tRNA + 4872 Phosphate + 60 pro1_tRNA + 36 pro2_tRNA + 12 proL_tRNA + 48 proM_tRNA + rib_70_elo2_b2481_12_cplx + 12 ser1_tRNA + 12 ser2_tRNA + 12 ser3_tRNA + 36 serT_tRNA + 60 serV_tRNA + 36 thr1_tRNA + 24 thr2_tRNA + 24 thr3_tRNA + 36 thrU_tRNA + 36 trpT_tRNA + 12 tyr1_tRNA + 84 val1_tRNA + 72 val2_tRNA + 24 val3_tRNA. tl_elo_b2481_12_rib2, no gene assigned.
- 204 EF-G.GTP + 13 EF-Tu.GTP.ala1-tRNA + 11 EF-Tu.GTP.ala2-tRNA + 8 EF-Tu.GTP.arg1-tRNA + EF-Tu.GTP.argW-tRNA + EF-Tu.GTP.argX-tRNA + 8 EF-Tu.GTP.asn1-tRNA + 8 EF-Tu.GTP.asp1-tRNA + 16 EF-Tu.GTP.cysT-tRNA + 9 EF-Tu.GTP.gln1-tRNA + 7 EF-Tu.GTP.gln2-tRNA + 12 EF-Tu.GTP.glu1-tRNA + 9 EF-Tu.GTP.gly1-tRNA + 2 EF-Tu.GTP.glyT-tRNA + EF-Tu.GTP.glyU-tRNA + 6 EF-Tu.GTP.hisR-tRNA + 6 EF-Tu.GTP.ile1-tRNA + 8 EF-Tu.GTP.leu1-tRNA + 2 EF-Tu.GTP.leu2-tRNA + 8 EF-Tu.GTP.leuU-tRNA + 2 EF-Tu.GTP.leuZ-tRNA + 7 EF-Tu.GTP.lys1-tRNA + EF-Tu.GTP.met1-tRNA + 5 EF-Tu.GTP.phe1-tRNA + 5 EF-Tu.GTP.pro1-tRNA + 3 EF-Tu.GTP.pro2-tRNA + EF-Tu.GTP.proL-tRNA + 4 EF-Tu.GTP.proM-tRNA + EF-Tu.GTP.ser1-tRNA + EF-Tu.GTP.ser2-tRNA + EF-Tu.GTP.ser3-tRNA + 3 EF-Tu.GTP.serT-tRNA + 5 EF-Tu.GTP.serV-tRNA + 3 EF-Tu.GTP.thr1-tRNA + 2 EF-Tu.GTP.thr2-tRNA + 2 EF-Tu.GTP.thr3-tRNA + 3 EF-Tu.GTP.thrU-tRNA + 3 EF-Tu.GTP.trpT-tRNA + EF-Tu.GTP.tyr1-tRNA + 7 EF-Tu.GTP.val1-tRNA + 6 EF-Tu.GTP.val2-tRNA + 2 EF-Tu.GTP.val3-tRNA + 1020 mg2 + rib_ini_b2481_1 -> rib_70_elo1_b2481_1_cplx. tl_elo_b2481_1_rib1, no gene assigned.
- 203 H2O + rib_70_elo1_b2481_1_cplx -> 203 EF-G.GDP + 203 EF-Tu.GDP + 13 ala1_tRNA + 11 ala2_tRNA + 7 arg1_tRNA + argW_tRNA + argX_tRNA + 8 asn1_tRNA + 8 asp1_tRNA + 16 cysT_tRNA + fmet_tRNA + 9 gln1_tRNA + 7 gln2_tRNA + 12 glu1_tRNA + 9 gly1_tRNA + 2 glyT_tRNA + glyU_tRNA + 406 H+ + 6 hisR_tRNA + 6 ile1_tRNA + 8 leu1_tRNA + 2 leu2_tRNA + 8 leuU_tRNA + 2 leuZ_tRNA + 7 lys1_tRNA + met1_tRNA + 1020 mg2 + 5 phe1_tRNA + 406 Phosphate + 5 pro1_tRNA + 3 pro2_tRNA + proL_tRNA + 4 proM_tRNA + rib_70_elo2_b2481_1_cplx + ser1_tRNA + ser2_tRNA + ser3_tRNA + 3 serT_tRNA + 5 serV_tRNA + 3 thr1_tRNA + 2 thr2_tRNA + 2 thr3_tRNA + 3 thrU_tRNA + 3 trpT_tRNA + tyr1_tRNA + 7 val1_tRNA + 6 val2_tRNA + 2 val3_tRNA. tl_elo_b2481_1_rib2, no gene assigned.
- 1224 EF-G.GTP + 78 EF-Tu.GTP.ala1-tRNA + 66 EF-Tu.GTP.ala2-tRNA + 48 EF-Tu.GTP.arg1-tRNA + 6 EF-Tu.GTP.argW-tRNA + 6 EF-Tu.GTP.argX-tRNA + 48 EF-Tu.GTP.asn1-tRNA + 48 EF-Tu.GTP.asp1-tRNA + 96 EF-Tu.GTP.cysT-tRNA + 54 EF-Tu.GTP.gln1-tRNA + 42 EF-Tu.GTP.gln2-tRNA + 72 EF-Tu.GTP.glu1-tRNA + 54 EF-Tu.GTP.gly1-tRNA + 12 EF-Tu.GTP.glyT-tRNA + 6 EF-Tu.GTP.glyU-tRNA + 36 EF-Tu.GTP.hisR-tRNA + 36 EF-Tu.GTP.ile1-tRNA + 48 EF-Tu.GTP.leu1-tRNA + 12 EF-Tu.GTP.leu2-tRNA + 48 EF-Tu.GTP.leuU-tRNA + 12 EF-Tu.GTP.leuZ-tRNA + 42 EF-Tu.GTP.lys1-tRNA + 6 EF-Tu.GTP.met1-tRNA + 30 EF-Tu.GTP.phe1-tRNA + 30 EF-Tu.GTP.pro1-tRNA + 18 EF-Tu.GTP.pro2-tRNA + 6 EF-Tu.GTP.proL-tRNA + 24 EF-Tu.GTP.proM-tRNA + 6 EF-Tu.GTP.ser1-tRNA + 6 EF-Tu.GTP.ser2-tRNA + 6 EF-Tu.GTP.ser3-tRNA + 18 EF-Tu.GTP.serT-tRNA + 30 EF-Tu.GTP.serV-tRNA + 18 EF-Tu.GTP.thr1-tRNA + 12 EF-Tu.GTP.thr2-tRNA + 12 EF-Tu.GTP.thr3-tRNA + 18 EF-Tu.GTP.thrU-tRNA + 18 EF-Tu.GTP.trpT-tRNA + 6 EF-Tu.GTP.tyr1-tRNA + 42 EF-Tu.GTP.val1-tRNA + 36 EF-Tu.GTP.val2-tRNA + 12 EF-Tu.GTP.val3-tRNA + 6120 mg2 + rib_ini_b2481_6 -> rib_70_elo1_b2481_6_cplx. tl_elo_b2481_6_rib1, no gene assigned.
- 1218 H2O + rib_70_elo1_b2481_6_cplx -> 1218 EF-G.GDP + 1218 EF-Tu.GDP + 78 ala1_tRNA + 66 ala2_tRNA + 42 arg1_tRNA + 6 argW_tRNA + 6 argX_tRNA + 48 asn1_tRNA + 48 asp1_tRNA + 96 cysT_tRNA + 6 fmet_tRNA + 54 gln1_tRNA + 42 gln2_tRNA + 72 glu1_tRNA + 54 gly1_tRNA + 12 glyT_tRNA + 6 glyU_tRNA + 2436 H+ + 36 hisR_tRNA + 36 ile1_tRNA + 48 leu1_tRNA + 12 leu2_tRNA + 48 leuU_tRNA + 12 leuZ_tRNA + 42 lys1_tRNA + 6 met1_tRNA + 6120 mg2 + 30 phe1_tRNA + 2436 Phosphate + 30 pro1_tRNA + 18 pro2_tRNA + 6 proL_tRNA + 24 proM_tRNA + rib_70_elo2_b2481_6_cplx + 6 ser1_tRNA + 6 ser2_tRNA + 6 ser3_tRNA + 18 serT_tRNA + 30 serV_tRNA + 18 thr1_tRNA + 12 thr2_tRNA + 12 thr3_tRNA + 18 thrU_tRNA + 18 trpT_tRNA + 6 tyr1_tRNA + 42 val1_tRNA + 36 val2_tRNA + 12 val3_tRNA. tl_elo_b2481_6_rib2, no gene assigned.
- 12749 EF-G.GTP + 1140 EF-Tu.GTP.ala1-tRNA + 551 EF-Tu.GTP.ala2-tRNA + 361 EF-Tu.GTP.arg1-tRNA + 19 EF-Tu.GTP.argU-tRNA + 57 EF-Tu.GTP.argW-tRNA + 76 EF-Tu.GTP.argX-tRNA + 209 EF-Tu.GTP.asn1-tRNA + 285 EF-Tu.GTP.asp1-tRNA + 171 EF-Tu.GTP.cysT-tRNA + 171 EF-Tu.GTP.gln1-tRNA + 133 EF-Tu.GTP.gln2-tRNA + 323 EF-Tu.GTP.glu1-tRNA + 741 EF-Tu.GTP.gly1-tRNA + 114 EF-Tu.GTP.glyT-tRNA + 114 EF-Tu.GTP.glyU-tRNA + 304 EF-Tu.GTP.hisR-tRNA + 703 EF-Tu.GTP.ile1-tRNA + 114 EF-Tu.GTP.ile2-tRNA + 1102 EF-Tu.GTP.leu1-tRNA + 209 EF-Tu.GTP.leu2-tRNA + 456 EF-Tu.GTP.leuU-tRNA + 209 EF-Tu.GTP.leuW-tRNA + 171 EF-Tu.GTP.leuZ-tRNA + 266 EF-Tu.GTP.lys1-tRNA + 608 EF-Tu.GTP.met1-tRNA + 703 EF-Tu.GTP.phe1-tRNA + 190 EF-Tu.GTP.pro1-tRNA + 171 EF-Tu.GTP.pro2-tRNA + 114 EF-Tu.GTP.proL-tRNA + 38 EF-Tu.GTP.proM-tRNA + 76 EF-Tu.GTP.ser1-tRNA + 95 EF-Tu.GTP.ser2-tRNA + 266 EF-Tu.GTP.ser3-tRNA + 133 EF-Tu.GTP.serT-tRNA + 323 EF-Tu.GTP.serV-tRNA + 209 EF-Tu.GTP.thr1-tRNA + 95 EF-Tu.GTP.thr2-tRNA + 133 EF-Tu.GTP.thr3-tRNA + 114 EF-Tu.GTP.thrU-tRNA + 304 EF-Tu.GTP.trpT-tRNA + 228 EF-Tu.GTP.tyr1-tRNA + 570 EF-Tu.GTP.val1-tRNA + 285 EF-Tu.GTP.val2-tRNA + 95 EF-Tu.GTP.val3-tRNA + 63745 mg2 + rib_ini_b2482_19 -> rib_70_elo1_b2482_19_cplx. tl_elo_b2482_19_rib1, no gene assigned.
- 12730 H2O + rib_70_elo1_b2482_19_cplx -> 12730 EF-G.GDP + 12730 EF-Tu.GDP + 1140 ala1_tRNA + 551 ala2_tRNA + 361 arg1_tRNA + 19 argU_tRNA + 57 argW_tRNA + 76 argX_tRNA + 209 asn1_tRNA + 285 asp1_tRNA + 171 cysT_tRNA + 19 fmet_tRNA + 171 gln1_tRNA + 133 gln2_tRNA + 323 glu1_tRNA + 741 gly1_tRNA + 114 glyT_tRNA + 114 glyU_tRNA + 25460 H+ + 304 hisR_tRNA + 703 ile1_tRNA + 114 ile2_tRNA + 1102 leu1_tRNA + 209 leu2_tRNA + 456 leuU_tRNA + 209 leuW_tRNA + 171 leuZ_tRNA + 266 lys1_tRNA + 608 met1_tRNA + 63745 mg2 + 703 phe1_tRNA + 25460 Phosphate + 190 pro1_tRNA + 171 pro2_tRNA + 114 proL_tRNA + 38 proM_tRNA + rib_70_elo2_b2482_19_cplx + 76 ser1_tRNA + 95 ser2_tRNA + 266 ser3_tRNA + 133 serT_tRNA + 323 serV_tRNA + 209 thr1_tRNA + 95 thr2_tRNA + 133 thr3_tRNA + 114 thrU_tRNA + 304 trpT_tRNA + 228 tyr1_tRNA + 570 val1_tRNA + 266 val2_tRNA + 95 val3_tRNA. tl_elo_b2482_19_rib2, no gene assigned.
- 671 EF-G.GTP + 60 EF-Tu.GTP.ala1-tRNA + 29 EF-Tu.GTP.ala2-tRNA + 19 EF-Tu.GTP.arg1-tRNA + EF-Tu.GTP.argU-tRNA + 3 EF-Tu.GTP.argW-tRNA + 4 EF-Tu.GTP.argX-tRNA + 11 EF-Tu.GTP.asn1-tRNA + 15 EF-Tu.GTP.asp1-tRNA + 9 EF-Tu.GTP.cysT-tRNA + 9 EF-Tu.GTP.gln1-tRNA + 7 EF-Tu.GTP.gln2-tRNA + 17 EF-Tu.GTP.glu1-tRNA + 39 EF-Tu.GTP.gly1-tRNA + 6 EF-Tu.GTP.glyT-tRNA + 6 EF-Tu.GTP.glyU-tRNA + 16 EF-Tu.GTP.hisR-tRNA + 37 EF-Tu.GTP.ile1-tRNA + 6 EF-Tu.GTP.ile2-tRNA + 58 EF-Tu.GTP.leu1-tRNA + 11 EF-Tu.GTP.leu2-tRNA + 24 EF-Tu.GTP.leuU-tRNA + 11 EF-Tu.GTP.leuW-tRNA + 9 EF-Tu.GTP.leuZ-tRNA + 14 EF-Tu.GTP.lys1-tRNA + 32 EF-Tu.GTP.met1-tRNA + 37 EF-Tu.GTP.phe1-tRNA + 10 EF-Tu.GTP.pro1-tRNA + 9 EF-Tu.GTP.pro2-tRNA + 6 EF-Tu.GTP.proL-tRNA + 2 EF-Tu.GTP.proM-tRNA + 4 EF-Tu.GTP.ser1-tRNA + 5 EF-Tu.GTP.ser2-tRNA + 14 EF-Tu.GTP.ser3-tRNA + 7 EF-Tu.GTP.serT-tRNA + 17 EF-Tu.GTP.serV-tRNA + 11 EF-Tu.GTP.thr1-tRNA + 5 EF-Tu.GTP.thr2-tRNA + 7 EF-Tu.GTP.thr3-tRNA + 6 EF-Tu.GTP.thrU-tRNA + 16 EF-Tu.GTP.trpT-tRNA + 12 EF-Tu.GTP.tyr1-tRNA + 30 EF-Tu.GTP.val1-tRNA + 15 EF-Tu.GTP.val2-tRNA + 5 EF-Tu.GTP.val3-tRNA + 3355 mg2 + rib_ini_b2482_1 -> rib_70_elo1_b2482_1_cplx. tl_elo_b2482_1_rib1, no gene assigned.
- 670 H2O + rib_70_elo1_b2482_1_cplx -> 670 EF-G.GDP + 670 EF-Tu.GDP + 60 ala1_tRNA + 29 ala2_tRNA + 19 arg1_tRNA + argU_tRNA + 3 argW_tRNA + 4 argX_tRNA + 11 asn1_tRNA + 15 asp1_tRNA + 9 cysT_tRNA + fmet_tRNA + 9 gln1_tRNA + 7 gln2_tRNA + 17 glu1_tRNA + 39 gly1_tRNA + 6 glyT_tRNA + 6 glyU_tRNA + 1340 H+ + 16 hisR_tRNA + 37 ile1_tRNA + 6 ile2_tRNA + 58 leu1_tRNA + 11 leu2_tRNA + 24 leuU_tRNA + 11 leuW_tRNA + 9 leuZ_tRNA + 14 lys1_tRNA + 32 met1_tRNA + 3355 mg2 + 37 phe1_tRNA + 1340 Phosphate + 10 pro1_tRNA + 9 pro2_tRNA + 6 proL_tRNA + 2 proM_tRNA + rib_70_elo2_b2482_1_cplx + 4 ser1_tRNA + 5 ser2_tRNA + 14 ser3_tRNA + 7 serT_tRNA + 17 serV_tRNA + 11 thr1_tRNA + 5 thr2_tRNA + 7 thr3_tRNA + 6 thrU_tRNA + 16 trpT_tRNA + 12 tyr1_tRNA + 30 val1_tRNA + 14 val2_tRNA + 5 val3_tRNA. tl_elo_b2482_1_rib2, no gene assigned.
- 26169 EF-G.GTP + 2340 EF-Tu.GTP.ala1-tRNA + 1131 EF-Tu.GTP.ala2-tRNA + 741 EF-Tu.GTP.arg1-tRNA + 39 EF-Tu.GTP.argU-tRNA + 117 EF-Tu.GTP.argW-tRNA + 156 EF-Tu.GTP.argX-tRNA + 429 EF-Tu.GTP.asn1-tRNA + 585 EF-Tu.GTP.asp1-tRNA + 351 EF-Tu.GTP.cysT-tRNA + 351 EF-Tu.GTP.gln1-tRNA + 273 EF-Tu.GTP.gln2-tRNA + 663 EF-Tu.GTP.glu1-tRNA + 1521 EF-Tu.GTP.gly1-tRNA + 234 EF-Tu.GTP.glyT-tRNA + 234 EF-Tu.GTP.glyU-tRNA + 624 EF-Tu.GTP.hisR-tRNA + 1443 EF-Tu.GTP.ile1-tRNA + 234 EF-Tu.GTP.ile2-tRNA + 2262 EF-Tu.GTP.leu1-tRNA + 429 EF-Tu.GTP.leu2-tRNA + 936 EF-Tu.GTP.leuU-tRNA + 429 EF-Tu.GTP.leuW-tRNA + 351 EF-Tu.GTP.leuZ-tRNA + 546 EF-Tu.GTP.lys1-tRNA + 1248 EF-Tu.GTP.met1-tRNA + 1443 EF-Tu.GTP.phe1-tRNA + 390 EF-Tu.GTP.pro1-tRNA + 351 EF-Tu.GTP.pro2-tRNA + 234 EF-Tu.GTP.proL-tRNA + 78 EF-Tu.GTP.proM-tRNA + 156 EF-Tu.GTP.ser1-tRNA + 195 EF-Tu.GTP.ser2-tRNA + 546 EF-Tu.GTP.ser3-tRNA + 273 EF-Tu.GTP.serT-tRNA + 663 EF-Tu.GTP.serV-tRNA + 429 EF-Tu.GTP.thr1-tRNA + 195 EF-Tu.GTP.thr2-tRNA + 273 EF-Tu.GTP.thr3-tRNA + 234 EF-Tu.GTP.thrU-tRNA + 624 EF-Tu.GTP.trpT-tRNA + 468 EF-Tu.GTP.tyr1-tRNA + 1170 EF-Tu.GTP.val1-tRNA + 585 EF-Tu.GTP.val2-tRNA + 195 EF-Tu.GTP.val3-tRNA + 130845 mg2 + rib_ini_b2482_39 -> rib_70_elo1_b2482_39_cplx. tl_elo_b2482_39_rib1, no gene assigned.
- 26130 H2O + rib_70_elo1_b2482_39_cplx -> 26130 EF-G.GDP + 26130 EF-Tu.GDP + 2340 ala1_tRNA + 1131 ala2_tRNA + 741 arg1_tRNA + 39 argU_tRNA + 117 argW_tRNA + 156 argX_tRNA + 429 asn1_tRNA + 585 asp1_tRNA + 351 cysT_tRNA + 39 fmet_tRNA + 351 gln1_tRNA + 273 gln2_tRNA + 663 glu1_tRNA + 1521 gly1_tRNA + 234 glyT_tRNA + 234 glyU_tRNA + 52260 H+ + 624 hisR_tRNA + 1443 ile1_tRNA + 234 ile2_tRNA + 2262 leu1_tRNA + 429 leu2_tRNA + 936 leuU_tRNA + 429 leuW_tRNA + 351 leuZ_tRNA + 546 lys1_tRNA + 1248 met1_tRNA + 130845 mg2 + 1443 phe1_tRNA + 52260 Phosphate + 390 pro1_tRNA + 351 pro2_tRNA + 234 proL_tRNA + 78 proM_tRNA + rib_70_elo2_b2482_39_cplx + 156 ser1_tRNA + 195 ser2_tRNA + 546 ser3_tRNA + 273 serT_tRNA + 663 serV_tRNA + 429 thr1_tRNA + 195 thr2_tRNA + 273 thr3_tRNA + 234 thrU_tRNA + 624 trpT_tRNA + 468 tyr1_tRNA + 1170 val1_tRNA + 546 val2_tRNA + 195 val3_tRNA. tl_elo_b2482_39_rib2, no gene assigned.
- 5652 EF-G.GTP + 414 EF-Tu.GTP.ala1-tRNA + 180 EF-Tu.GTP.ala2-tRNA + 216 EF-Tu.GTP.arg1-tRNA + 18 EF-Tu.GTP.argU-tRNA + 18 EF-Tu.GTP.argX-tRNA + 54 EF-Tu.GTP.asn1-tRNA + 108 EF-Tu.GTP.asp1-tRNA + 72 EF-Tu.GTP.cysT-tRNA + 126 EF-Tu.GTP.gln1-tRNA + 36 EF-Tu.GTP.gln2-tRNA + 216 EF-Tu.GTP.glu1-tRNA + 252 EF-Tu.GTP.gly1-tRNA + 72 EF-Tu.GTP.glyT-tRNA + 144 EF-Tu.GTP.glyU-tRNA + 90 EF-Tu.GTP.hisR-tRNA + 324 EF-Tu.GTP.ile1-tRNA + 36 EF-Tu.GTP.ile2-tRNA + 594 EF-Tu.GTP.leu1-tRNA + 54 EF-Tu.GTP.leu2-tRNA + 306 EF-Tu.GTP.leuU-tRNA + 54 EF-Tu.GTP.leuW-tRNA + 126 EF-Tu.GTP.leuZ-tRNA + 108 EF-Tu.GTP.lys1-tRNA + 198 EF-Tu.GTP.met1-tRNA + 378 EF-Tu.GTP.phe1-tRNA + 108 EF-Tu.GTP.pro1-tRNA + 18 EF-Tu.GTP.pro2-tRNA + 36 EF-Tu.GTP.proL-tRNA + 54 EF-Tu.GTP.proM-tRNA + 108 EF-Tu.GTP.ser1-tRNA + 36 EF-Tu.GTP.ser2-tRNA + 18 EF-Tu.GTP.ser3-tRNA + 90 EF-Tu.GTP.serT-tRNA + 108 EF-Tu.GTP.serV-tRNA + 162 EF-Tu.GTP.thr1-tRNA + 36 EF-Tu.GTP.thr2-tRNA + 108 EF-Tu.GTP.thr3-tRNA + 18 EF-Tu.GTP.thrU-tRNA + 126 EF-Tu.GTP.trpT-tRNA + 72 EF-Tu.GTP.tyr1-tRNA + 162 EF-Tu.GTP.val1-tRNA + 108 EF-Tu.GTP.val2-tRNA + 90 EF-Tu.GTP.val3-tRNA + 28260 mg2 + rib_ini_b2483_18 -> rib_70_elo1_b2483_18_cplx. tl_elo_b2483_18_rib1, no gene assigned.
- 5634 H2O + rib_70_elo1_b2483_18_cplx -> 5634 EF-G.GDP + 5634 EF-Tu.GDP + 414 ala1_tRNA + 180 ala2_tRNA + 216 arg1_tRNA + 18 argU_tRNA + 18 argX_tRNA + 54 asn1_tRNA + 108 asp1_tRNA + 72 cysT_tRNA + 18 fmet_tRNA + 126 gln1_tRNA + 36 gln2_tRNA + 216 glu1_tRNA + 252 gly1_tRNA + 72 glyT_tRNA + 144 glyU_tRNA + 11268 H+ + 90 hisR_tRNA + 324 ile1_tRNA + 36 ile2_tRNA + 576 leu1_tRNA + 54 leu2_tRNA + 306 leuU_tRNA + 54 leuW_tRNA + 126 leuZ_tRNA + 108 lys1_tRNA + 198 met1_tRNA + 28260 mg2 + 378 phe1_tRNA + 11268 Phosphate + 108 pro1_tRNA + 18 pro2_tRNA + 36 proL_tRNA + 54 proM_tRNA + rib_70_elo2_b2483_18_cplx + 108 ser1_tRNA + 36 ser2_tRNA + 18 ser3_tRNA + 90 serT_tRNA + 108 serV_tRNA + 162 thr1_tRNA + 36 thr2_tRNA + 108 thr3_tRNA + 18 thrU_tRNA + 126 trpT_tRNA + 72 tyr1_tRNA + 162 val1_tRNA + 108 val2_tRNA + 90 val3_tRNA. tl_elo_b2483_18_rib2, no gene assigned.
- 314 EF-G.GTP + 23 EF-Tu.GTP.ala1-tRNA + 10 EF-Tu.GTP.ala2-tRNA + 12 EF-Tu.GTP.arg1-tRNA + EF-Tu.GTP.argU-tRNA + EF-Tu.GTP.argX-tRNA + 3 EF-Tu.GTP.asn1-tRNA + 6 EF-Tu.GTP.asp1-tRNA + 4 EF-Tu.GTP.cysT-tRNA + 7 EF-Tu.GTP.gln1-tRNA + 2 EF-Tu.GTP.gln2-tRNA + 12 EF-Tu.GTP.glu1-tRNA + 14 EF-Tu.GTP.gly1-tRNA + 4 EF-Tu.GTP.glyT-tRNA + 8 EF-Tu.GTP.glyU-tRNA + 5 EF-Tu.GTP.hisR-tRNA + 18 EF-Tu.GTP.ile1-tRNA + 2 EF-Tu.GTP.ile2-tRNA + 33 EF-Tu.GTP.leu1-tRNA + 3 EF-Tu.GTP.leu2-tRNA + 17 EF-Tu.GTP.leuU-tRNA + 3 EF-Tu.GTP.leuW-tRNA + 7 EF-Tu.GTP.leuZ-tRNA + 6 EF-Tu.GTP.lys1-tRNA + 11 EF-Tu.GTP.met1-tRNA + 21 EF-Tu.GTP.phe1-tRNA + 6 EF-Tu.GTP.pro1-tRNA + EF-Tu.GTP.pro2-tRNA + 2 EF-Tu.GTP.proL-tRNA + 3 EF-Tu.GTP.proM-tRNA + 6 EF-Tu.GTP.ser1-tRNA + 2 EF-Tu.GTP.ser2-tRNA + EF-Tu.GTP.ser3-tRNA + 5 EF-Tu.GTP.serT-tRNA + 6 EF-Tu.GTP.serV-tRNA + 9 EF-Tu.GTP.thr1-tRNA + 2 EF-Tu.GTP.thr2-tRNA + 6 EF-Tu.GTP.thr3-tRNA + EF-Tu.GTP.thrU-tRNA + 7 EF-Tu.GTP.trpT-tRNA + 4 EF-Tu.GTP.tyr1-tRNA + 9 EF-Tu.GTP.val1-tRNA + 6 EF-Tu.GTP.val2-tRNA + 5 EF-Tu.GTP.val3-tRNA + 1570 mg2 + rib_ini_b2483_1 -> rib_70_elo1_b2483_1_cplx. tl_elo_b2483_1_rib1, no gene assigned.
- 313 H2O + rib_70_elo1_b2483_1_cplx -> 313 EF-G.GDP + 313 EF-Tu.GDP + 23 ala1_tRNA + 10 ala2_tRNA + 12 arg1_tRNA + argU_tRNA + argX_tRNA + 3 asn1_tRNA + 6 asp1_tRNA + 4 cysT_tRNA + fmet_tRNA + 7 gln1_tRNA + 2 gln2_tRNA + 12 glu1_tRNA + 14 gly1_tRNA + 4 glyT_tRNA + 8 glyU_tRNA + 626 H+ + 5 hisR_tRNA + 18 ile1_tRNA + 2 ile2_tRNA + 32 leu1_tRNA + 3 leu2_tRNA + 17 leuU_tRNA + 3 leuW_tRNA + 7 leuZ_tRNA + 6 lys1_tRNA + 11 met1_tRNA + 1570 mg2 + 21 phe1_tRNA + 626 Phosphate + 6 pro1_tRNA + pro2_tRNA + 2 proL_tRNA + 3 proM_tRNA + rib_70_elo2_b2483_1_cplx + 6 ser1_tRNA + 2 ser2_tRNA + ser3_tRNA + 5 serT_tRNA + 6 serV_tRNA + 9 thr1_tRNA + 2 thr2_tRNA + 6 thr3_tRNA + thrU_tRNA + 7 trpT_tRNA + 4 tyr1_tRNA + 9 val1_tRNA + 6 val2_tRNA + 5 val3_tRNA. tl_elo_b2483_1_rib2, no gene assigned.
- 2826 EF-G.GTP + 207 EF-Tu.GTP.ala1-tRNA + 90 EF-Tu.GTP.ala2-tRNA + 108 EF-Tu.GTP.arg1-tRNA + 9 EF-Tu.GTP.argU-tRNA + 9 EF-Tu.GTP.argX-tRNA + 27 EF-Tu.GTP.asn1-tRNA + 54 EF-Tu.GTP.asp1-tRNA + 36 EF-Tu.GTP.cysT-tRNA + 63 EF-Tu.GTP.gln1-tRNA + 18 EF-Tu.GTP.gln2-tRNA + 108 EF-Tu.GTP.glu1-tRNA + 126 EF-Tu.GTP.gly1-tRNA + 36 EF-Tu.GTP.glyT-tRNA + 72 EF-Tu.GTP.glyU-tRNA + 45 EF-Tu.GTP.hisR-tRNA + 162 EF-Tu.GTP.ile1-tRNA + 18 EF-Tu.GTP.ile2-tRNA + 297 EF-Tu.GTP.leu1-tRNA + 27 EF-Tu.GTP.leu2-tRNA + 153 EF-Tu.GTP.leuU-tRNA + 27 EF-Tu.GTP.leuW-tRNA + 63 EF-Tu.GTP.leuZ-tRNA + 54 EF-Tu.GTP.lys1-tRNA + 99 EF-Tu.GTP.met1-tRNA + 189 EF-Tu.GTP.phe1-tRNA + 54 EF-Tu.GTP.pro1-tRNA + 9 EF-Tu.GTP.pro2-tRNA + 18 EF-Tu.GTP.proL-tRNA + 27 EF-Tu.GTP.proM-tRNA + 54 EF-Tu.GTP.ser1-tRNA + 18 EF-Tu.GTP.ser2-tRNA + 9 EF-Tu.GTP.ser3-tRNA + 45 EF-Tu.GTP.serT-tRNA + 54 EF-Tu.GTP.serV-tRNA + 81 EF-Tu.GTP.thr1-tRNA + 18 EF-Tu.GTP.thr2-tRNA + 54 EF-Tu.GTP.thr3-tRNA + 9 EF-Tu.GTP.thrU-tRNA + 63 EF-Tu.GTP.trpT-tRNA + 36 EF-Tu.GTP.tyr1-tRNA + 81 EF-Tu.GTP.val1-tRNA + 54 EF-Tu.GTP.val2-tRNA + 45 EF-Tu.GTP.val3-tRNA + 14130 mg2 + rib_ini_b2483_9 -> rib_70_elo1_b2483_9_cplx. tl_elo_b2483_9_rib1, no gene assigned.
- 2817 H2O + rib_70_elo1_b2483_9_cplx -> 2817 EF-G.GDP + 2817 EF-Tu.GDP + 207 ala1_tRNA + 90 ala2_tRNA + 108 arg1_tRNA + 9 argU_tRNA + 9 argX_tRNA + 27 asn1_tRNA + 54 asp1_tRNA + 36 cysT_tRNA + 9 fmet_tRNA + 63 gln1_tRNA + 18 gln2_tRNA + 108 glu1_tRNA + 126 gly1_tRNA + 36 glyT_tRNA + 72 glyU_tRNA + 5634 H+ + 45 hisR_tRNA + 162 ile1_tRNA + 18 ile2_tRNA + 288 leu1_tRNA + 27 leu2_tRNA + 153 leuU_tRNA + 27 leuW_tRNA + 63 leuZ_tRNA + 54 lys1_tRNA + 99 met1_tRNA + 14130 mg2 + 189 phe1_tRNA + 5634 Phosphate + 54 pro1_tRNA + 9 pro2_tRNA + 18 proL_tRNA + 27 proM_tRNA + rib_70_elo2_b2483_9_cplx + 54 ser1_tRNA + 18 ser2_tRNA + 9 ser3_tRNA + 45 serT_tRNA + 54 serV_tRNA + 81 thr1_tRNA + 18 thr2_tRNA + 54 thr3_tRNA + 9 thrU_tRNA + 63 trpT_tRNA + 36 tyr1_tRNA + 81 val1_tRNA + 54 val2_tRNA + 45 val3_tRNA. tl_elo_b2483_9_rib2, no gene assigned.
- 6692 EF-G.GTP + 476 EF-Tu.GTP.ala1-tRNA + 322 EF-Tu.GTP.ala2-tRNA + 182 EF-Tu.GTP.arg1-tRNA + 42 EF-Tu.GTP.argX-tRNA + 112 EF-Tu.GTP.asn1-tRNA + 140 EF-Tu.GTP.asp1-tRNA + 56 EF-Tu.GTP.cysT-tRNA + 126 EF-Tu.GTP.gln1-tRNA + 42 EF-Tu.GTP.gln2-tRNA + 140 EF-Tu.GTP.glu1-tRNA + 476 EF-Tu.GTP.gly1-tRNA + 42 EF-Tu.GTP.glyT-tRNA + 56 EF-Tu.GTP.glyU-tRNA + 112 EF-Tu.GTP.hisR-tRNA + 434 EF-Tu.GTP.ile1-tRNA + 476 EF-Tu.GTP.leu1-tRNA + 322 EF-Tu.GTP.leu2-tRNA + 182 EF-Tu.GTP.leuU-tRNA + 56 EF-Tu.GTP.leuW-tRNA + 56 EF-Tu.GTP.leuZ-tRNA + 140 EF-Tu.GTP.lys1-tRNA + 210 EF-Tu.GTP.met1-tRNA + 448 EF-Tu.GTP.phe1-tRNA + 168 EF-Tu.GTP.pro1-tRNA + 28 EF-Tu.GTP.pro2-tRNA + 14 EF-Tu.GTP.proL-tRNA + 70 EF-Tu.GTP.proM-tRNA + 84 EF-Tu.GTP.ser1-tRNA + 154 EF-Tu.GTP.ser3-tRNA + 56 EF-Tu.GTP.serT-tRNA + 196 EF-Tu.GTP.serV-tRNA + 98 EF-Tu.GTP.thr1-tRNA + 28 EF-Tu.GTP.thr2-tRNA + 196 EF-Tu.GTP.thr3-tRNA + 28 EF-Tu.GTP.thrU-tRNA + 140 EF-Tu.GTP.trpT-tRNA + 238 EF-Tu.GTP.tyr1-tRNA + 308 EF-Tu.GTP.val1-tRNA + 140 EF-Tu.GTP.val2-tRNA + 98 EF-Tu.GTP.val3-tRNA + 33460 mg2 + rib_ini_b2484_14 -> rib_70_elo1_b2484_14_cplx. tl_elo_b2484_14_rib1, no gene assigned.
- 6678 H2O + rib_70_elo1_b2484_14_cplx -> 6678 EF-G.GDP + 6678 EF-Tu.GDP + 476 ala1_tRNA + 322 ala2_tRNA + 182 arg1_tRNA + 42 argX_tRNA + 112 asn1_tRNA + 140 asp1_tRNA + 56 cysT_tRNA + 14 fmet_tRNA + 112 gln1_tRNA + 42 gln2_tRNA + 140 glu1_tRNA + 476 gly1_tRNA + 42 glyT_tRNA + 56 glyU_tRNA + 13356 H+ + 112 hisR_tRNA + 434 ile1_tRNA + 476 leu1_tRNA + 322 leu2_tRNA + 182 leuU_tRNA + 56 leuW_tRNA + 56 leuZ_tRNA + 140 lys1_tRNA + 210 met1_tRNA + 33460 mg2 + 448 phe1_tRNA + 13356 Phosphate + 168 pro1_tRNA + 28 pro2_tRNA + 14 proL_tRNA + 70 proM_tRNA + rib_70_elo2_b2484_14_cplx + 84 ser1_tRNA + 154 ser3_tRNA + 56 serT_tRNA + 196 serV_tRNA + 98 thr1_tRNA + 28 thr2_tRNA + 196 thr3_tRNA + 28 thrU_tRNA + 140 trpT_tRNA + 238 tyr1_tRNA + 308 val1_tRNA + 140 val2_tRNA + 98 val3_tRNA. tl_elo_b2484_14_rib2, no gene assigned.
- 478 EF-G.GTP + 34 EF-Tu.GTP.ala1-tRNA + 23 EF-Tu.GTP.ala2-tRNA + 13 EF-Tu.GTP.arg1-tRNA + 3 EF-Tu.GTP.argX-tRNA + 8 EF-Tu.GTP.asn1-tRNA + 10 EF-Tu.GTP.asp1-tRNA + 4 EF-Tu.GTP.cysT-tRNA + 9 EF-Tu.GTP.gln1-tRNA + 3 EF-Tu.GTP.gln2-tRNA + 10 EF-Tu.GTP.glu1-tRNA + 34 EF-Tu.GTP.gly1-tRNA + 3 EF-Tu.GTP.glyT-tRNA + 4 EF-Tu.GTP.glyU-tRNA + 8 EF-Tu.GTP.hisR-tRNA + 31 EF-Tu.GTP.ile1-tRNA + 34 EF-Tu.GTP.leu1-tRNA + 23 EF-Tu.GTP.leu2-tRNA + 13 EF-Tu.GTP.leuU-tRNA + 4 EF-Tu.GTP.leuW-tRNA + 4 EF-Tu.GTP.leuZ-tRNA + 10 EF-Tu.GTP.lys1-tRNA + 15 EF-Tu.GTP.met1-tRNA + 32 EF-Tu.GTP.phe1-tRNA + 12 EF-Tu.GTP.pro1-tRNA + 2 EF-Tu.GTP.pro2-tRNA + EF-Tu.GTP.proL-tRNA + 5 EF-Tu.GTP.proM-tRNA + 6 EF-Tu.GTP.ser1-tRNA + 11 EF-Tu.GTP.ser3-tRNA + 4 EF-Tu.GTP.serT-tRNA + 14 EF-Tu.GTP.serV-tRNA + 7 EF-Tu.GTP.thr1-tRNA + 2 EF-Tu.GTP.thr2-tRNA + 14 EF-Tu.GTP.thr3-tRNA + 2 EF-Tu.GTP.thrU-tRNA + 10 EF-Tu.GTP.trpT-tRNA + 17 EF-Tu.GTP.tyr1-tRNA + 22 EF-Tu.GTP.val1-tRNA + 10 EF-Tu.GTP.val2-tRNA + 7 EF-Tu.GTP.val3-tRNA + 2390 mg2 + rib_ini_b2484_1 -> rib_70_elo1_b2484_1_cplx. tl_elo_b2484_1_rib1, no gene assigned.
- 477 H2O + rib_70_elo1_b2484_1_cplx -> 477 EF-G.GDP + 477 EF-Tu.GDP + 34 ala1_tRNA + 23 ala2_tRNA + 13 arg1_tRNA + 3 argX_tRNA + 8 asn1_tRNA + 10 asp1_tRNA + 4 cysT_tRNA + fmet_tRNA + 8 gln1_tRNA + 3 gln2_tRNA + 10 glu1_tRNA + 34 gly1_tRNA + 3 glyT_tRNA + 4 glyU_tRNA + 954 H+ + 8 hisR_tRNA + 31 ile1_tRNA + 34 leu1_tRNA + 23 leu2_tRNA + 13 leuU_tRNA + 4 leuW_tRNA + 4 leuZ_tRNA + 10 lys1_tRNA + 15 met1_tRNA + 2390 mg2 + 32 phe1_tRNA + 954 Phosphate + 12 pro1_tRNA + 2 pro2_tRNA + proL_tRNA + 5 proM_tRNA + rib_70_elo2_b2484_1_cplx + 6 ser1_tRNA + 11 ser3_tRNA + 4 serT_tRNA + 14 serV_tRNA + 7 thr1_tRNA + 2 thr2_tRNA + 14 thr3_tRNA + 2 thrU_tRNA + 10 trpT_tRNA + 17 tyr1_tRNA + 22 val1_tRNA + 10 val2_tRNA + 7 val3_tRNA. tl_elo_b2484_1_rib2, no gene assigned.
- 13384 EF-G.GTP + 952 EF-Tu.GTP.ala1-tRNA + 644 EF-Tu.GTP.ala2-tRNA + 364 EF-Tu.GTP.arg1-tRNA + 84 EF-Tu.GTP.argX-tRNA + 224 EF-Tu.GTP.asn1-tRNA + 280 EF-Tu.GTP.asp1-tRNA + 112 EF-Tu.GTP.cysT-tRNA + 252 EF-Tu.GTP.gln1-tRNA + 84 EF-Tu.GTP.gln2-tRNA + 280 EF-Tu.GTP.glu1-tRNA + 952 EF-Tu.GTP.gly1-tRNA + 84 EF-Tu.GTP.glyT-tRNA + 112 EF-Tu.GTP.glyU-tRNA + 224 EF-Tu.GTP.hisR-tRNA + 868 EF-Tu.GTP.ile1-tRNA + 952 EF-Tu.GTP.leu1-tRNA + 644 EF-Tu.GTP.leu2-tRNA + 364 EF-Tu.GTP.leuU-tRNA + 112 EF-Tu.GTP.leuW-tRNA + 112 EF-Tu.GTP.leuZ-tRNA + 280 EF-Tu.GTP.lys1-tRNA + 420 EF-Tu.GTP.met1-tRNA + 896 EF-Tu.GTP.phe1-tRNA + 336 EF-Tu.GTP.pro1-tRNA + 56 EF-Tu.GTP.pro2-tRNA + 28 EF-Tu.GTP.proL-tRNA + 140 EF-Tu.GTP.proM-tRNA + 168 EF-Tu.GTP.ser1-tRNA + 308 EF-Tu.GTP.ser3-tRNA + 112 EF-Tu.GTP.serT-tRNA + 392 EF-Tu.GTP.serV-tRNA + 196 EF-Tu.GTP.thr1-tRNA + 56 EF-Tu.GTP.thr2-tRNA + 392 EF-Tu.GTP.thr3-tRNA + 56 EF-Tu.GTP.thrU-tRNA + 280 EF-Tu.GTP.trpT-tRNA + 476 EF-Tu.GTP.tyr1-tRNA + 616 EF-Tu.GTP.val1-tRNA + 280 EF-Tu.GTP.val2-tRNA + 196 EF-Tu.GTP.val3-tRNA + 66920 mg2 + rib_ini_b2484_28 -> rib_70_elo1_b2484_28_cplx. tl_elo_b2484_28_rib1, no gene assigned.
- 13356 H2O + rib_70_elo1_b2484_28_cplx -> 13356 EF-G.GDP + 13356 EF-Tu.GDP + 952 ala1_tRNA + 644 ala2_tRNA + 364 arg1_tRNA + 84 argX_tRNA + 224 asn1_tRNA + 280 asp1_tRNA + 112 cysT_tRNA + 28 fmet_tRNA + 224 gln1_tRNA + 84 gln2_tRNA + 280 glu1_tRNA + 952 gly1_tRNA + 84 glyT_tRNA + 112 glyU_tRNA + 26712 H+ + 224 hisR_tRNA + 868 ile1_tRNA + 952 leu1_tRNA + 644 leu2_tRNA + 364 leuU_tRNA + 112 leuW_tRNA + 112 leuZ_tRNA + 280 lys1_tRNA + 420 met1_tRNA + 66920 mg2 + 896 phe1_tRNA + 26712 Phosphate + 336 pro1_tRNA + 56 pro2_tRNA + 28 proL_tRNA + 140 proM_tRNA + rib_70_elo2_b2484_28_cplx + 168 ser1_tRNA + 308 ser3_tRNA + 112 serT_tRNA + 392 serV_tRNA + 196 thr1_tRNA + 56 thr2_tRNA + 392 thr3_tRNA + 56 thrU_tRNA + 280 trpT_tRNA + 476 tyr1_tRNA + 616 val1_tRNA + 280 val2_tRNA + 196 val3_tRNA. tl_elo_b2484_28_rib2, no gene assigned.
- 2580 EF-G.GTP + 228 EF-Tu.GTP.ala1-tRNA + 96 EF-Tu.GTP.ala2-tRNA + 60 EF-Tu.GTP.arg1-tRNA + 12 EF-Tu.GTP.argU-tRNA + 12 EF-Tu.GTP.argX-tRNA + 96 EF-Tu.GTP.asn1-tRNA + 24 EF-Tu.GTP.asp1-tRNA + 72 EF-Tu.GTP.cysT-tRNA + 48 EF-Tu.GTP.gln1-tRNA + 24 EF-Tu.GTP.gln2-tRNA + 60 EF-Tu.GTP.glu1-tRNA + 96 EF-Tu.GTP.gly1-tRNA + 36 EF-Tu.GTP.glyT-tRNA + 12 EF-Tu.GTP.glyU-tRNA + 36 EF-Tu.GTP.hisR-tRNA + 180 EF-Tu.GTP.ile1-tRNA + 24 EF-Tu.GTP.ile2-tRNA + 324 EF-Tu.GTP.leu1-tRNA + 12 EF-Tu.GTP.leu2-tRNA + 72 EF-Tu.GTP.leuU-tRNA + 12 EF-Tu.GTP.leuW-tRNA + 60 EF-Tu.GTP.leuZ-tRNA + 84 EF-Tu.GTP.lys1-tRNA + 108 EF-Tu.GTP.met1-tRNA + 120 EF-Tu.GTP.phe1-tRNA + 72 EF-Tu.GTP.pro1-tRNA + 24 EF-Tu.GTP.proL-tRNA + 24 EF-Tu.GTP.ser1-tRNA + 24 EF-Tu.GTP.ser2-tRNA + 24 EF-Tu.GTP.ser3-tRNA + 24 EF-Tu.GTP.serT-tRNA + 48 EF-Tu.GTP.serV-tRNA + 72 EF-Tu.GTP.thr1-tRNA + 24 EF-Tu.GTP.thr2-tRNA + 12 EF-Tu.GTP.thr3-tRNA + 12 EF-Tu.GTP.thrU-tRNA + 36 EF-Tu.GTP.trpT-tRNA + 48 EF-Tu.GTP.tyr1-tRNA + 156 EF-Tu.GTP.val1-tRNA + 60 EF-Tu.GTP.val2-tRNA + 12 EF-Tu.GTP.val3-tRNA + 12900 mg2 + rib_ini_b2485_12 -> rib_70_elo1_b2485_12_cplx. tl_elo_b2485_12_rib1, no gene assigned.
- 2568 H2O + rib_70_elo1_b2485_12_cplx -> 2568 EF-G.GDP + 2568 EF-Tu.GDP + 228 ala1_tRNA + 96 ala2_tRNA + 60 arg1_tRNA + 12 argU_tRNA + 12 argX_tRNA + 96 asn1_tRNA + 24 asp1_tRNA + 72 cysT_tRNA + 12 fmet_tRNA + 48 gln1_tRNA + 24 gln2_tRNA + 60 glu1_tRNA + 96 gly1_tRNA + 24 glyT_tRNA + 12 glyU_tRNA + 5136 H+ + 36 hisR_tRNA + 180 ile1_tRNA + 24 ile2_tRNA + 324 leu1_tRNA + 12 leu2_tRNA + 72 leuU_tRNA + 12 leuW_tRNA + 60 leuZ_tRNA + 84 lys1_tRNA + 108 met1_tRNA + 12900 mg2 + 120 phe1_tRNA + 5136 Phosphate + 72 pro1_tRNA + 24 proL_tRNA + rib_70_elo2_b2485_12_cplx + 24 ser1_tRNA + 24 ser2_tRNA + 24 ser3_tRNA + 24 serT_tRNA + 48 serV_tRNA + 72 thr1_tRNA + 24 thr2_tRNA + 12 thr3_tRNA + 12 thrU_tRNA + 36 trpT_tRNA + 48 tyr1_tRNA + 156 val1_tRNA + 60 val2_tRNA + 12 val3_tRNA. tl_elo_b2485_12_rib2, no gene assigned.
- 215 EF-G.GTP + 19 EF-Tu.GTP.ala1-tRNA + 8 EF-Tu.GTP.ala2-tRNA + 5 EF-Tu.GTP.arg1-tRNA + EF-Tu.GTP.argU-tRNA + EF-Tu.GTP.argX-tRNA + 8 EF-Tu.GTP.asn1-tRNA + 2 EF-Tu.GTP.asp1-tRNA + 6 EF-Tu.GTP.cysT-tRNA + 4 EF-Tu.GTP.gln1-tRNA + 2 EF-Tu.GTP.gln2-tRNA + 5 EF-Tu.GTP.glu1-tRNA + 8 EF-Tu.GTP.gly1-tRNA + 3 EF-Tu.GTP.glyT-tRNA + EF-Tu.GTP.glyU-tRNA + 3 EF-Tu.GTP.hisR-tRNA + 15 EF-Tu.GTP.ile1-tRNA + 2 EF-Tu.GTP.ile2-tRNA + 27 EF-Tu.GTP.leu1-tRNA + EF-Tu.GTP.leu2-tRNA + 6 EF-Tu.GTP.leuU-tRNA + EF-Tu.GTP.leuW-tRNA + 5 EF-Tu.GTP.leuZ-tRNA + 7 EF-Tu.GTP.lys1-tRNA + 9 EF-Tu.GTP.met1-tRNA + 10 EF-Tu.GTP.phe1-tRNA + 6 EF-Tu.GTP.pro1-tRNA + 2 EF-Tu.GTP.proL-tRNA + 2 EF-Tu.GTP.ser1-tRNA + 2 EF-Tu.GTP.ser2-tRNA + 2 EF-Tu.GTP.ser3-tRNA + 2 EF-Tu.GTP.serT-tRNA + 4 EF-Tu.GTP.serV-tRNA + 6 EF-Tu.GTP.thr1-tRNA + 2 EF-Tu.GTP.thr2-tRNA + EF-Tu.GTP.thr3-tRNA + EF-Tu.GTP.thrU-tRNA + 3 EF-Tu.GTP.trpT-tRNA + 4 EF-Tu.GTP.tyr1-tRNA + 13 EF-Tu.GTP.val1-tRNA + 5 EF-Tu.GTP.val2-tRNA + EF-Tu.GTP.val3-tRNA + 1075 mg2 + rib_ini_b2485_1 -> rib_70_elo1_b2485_1_cplx. tl_elo_b2485_1_rib1, no gene assigned.
- 214 H2O + rib_70_elo1_b2485_1_cplx -> 214 EF-G.GDP + 214 EF-Tu.GDP + 19 ala1_tRNA + 8 ala2_tRNA + 5 arg1_tRNA + argU_tRNA + argX_tRNA + 8 asn1_tRNA + 2 asp1_tRNA + 6 cysT_tRNA + fmet_tRNA + 4 gln1_tRNA + 2 gln2_tRNA + 5 glu1_tRNA + 8 gly1_tRNA + 2 glyT_tRNA + glyU_tRNA + 428 H+ + 3 hisR_tRNA + 15 ile1_tRNA + 2 ile2_tRNA + 27 leu1_tRNA + leu2_tRNA + 6 leuU_tRNA + leuW_tRNA + 5 leuZ_tRNA + 7 lys1_tRNA + 9 met1_tRNA + 1075 mg2 + 10 phe1_tRNA + 428 Phosphate + 6 pro1_tRNA + 2 proL_tRNA + rib_70_elo2_b2485_1_cplx + 2 ser1_tRNA + 2 ser2_tRNA + 2 ser3_tRNA + 2 serT_tRNA + 4 serV_tRNA + 6 thr1_tRNA + 2 thr2_tRNA + thr3_tRNA + thrU_tRNA + 3 trpT_tRNA + 4 tyr1_tRNA + 13 val1_tRNA + 5 val2_tRNA + val3_tRNA. tl_elo_b2485_1_rib2, no gene assigned.
- 1290 EF-G.GTP + 114 EF-Tu.GTP.ala1-tRNA + 48 EF-Tu.GTP.ala2-tRNA + 30 EF-Tu.GTP.arg1-tRNA + 6 EF-Tu.GTP.argU-tRNA + 6 EF-Tu.GTP.argX-tRNA + 48 EF-Tu.GTP.asn1-tRNA + 12 EF-Tu.GTP.asp1-tRNA + 36 EF-Tu.GTP.cysT-tRNA + 24 EF-Tu.GTP.gln1-tRNA + 12 EF-Tu.GTP.gln2-tRNA + 30 EF-Tu.GTP.glu1-tRNA + 48 EF-Tu.GTP.gly1-tRNA + 18 EF-Tu.GTP.glyT-tRNA + 6 EF-Tu.GTP.glyU-tRNA + 18 EF-Tu.GTP.hisR-tRNA + 90 EF-Tu.GTP.ile1-tRNA + 12 EF-Tu.GTP.ile2-tRNA + 162 EF-Tu.GTP.leu1-tRNA + 6 EF-Tu.GTP.leu2-tRNA + 36 EF-Tu.GTP.leuU-tRNA + 6 EF-Tu.GTP.leuW-tRNA + 30 EF-Tu.GTP.leuZ-tRNA + 42 EF-Tu.GTP.lys1-tRNA + 54 EF-Tu.GTP.met1-tRNA + 60 EF-Tu.GTP.phe1-tRNA + 36 EF-Tu.GTP.pro1-tRNA + 12 EF-Tu.GTP.proL-tRNA + 12 EF-Tu.GTP.ser1-tRNA + 12 EF-Tu.GTP.ser2-tRNA + 12 EF-Tu.GTP.ser3-tRNA + 12 EF-Tu.GTP.serT-tRNA + 24 EF-Tu.GTP.serV-tRNA + 36 EF-Tu.GTP.thr1-tRNA + 12 EF-Tu.GTP.thr2-tRNA + 6 EF-Tu.GTP.thr3-tRNA + 6 EF-Tu.GTP.thrU-tRNA + 18 EF-Tu.GTP.trpT-tRNA + 24 EF-Tu.GTP.tyr1-tRNA + 78 EF-Tu.GTP.val1-tRNA + 30 EF-Tu.GTP.val2-tRNA + 6 EF-Tu.GTP.val3-tRNA + 6450 mg2 + rib_ini_b2485_6 -> rib_70_elo1_b2485_6_cplx. tl_elo_b2485_6_rib1, no gene assigned.
- 1284 H2O + rib_70_elo1_b2485_6_cplx -> 1284 EF-G.GDP + 1284 EF-Tu.GDP + 114 ala1_tRNA + 48 ala2_tRNA + 30 arg1_tRNA + 6 argU_tRNA + 6 argX_tRNA + 48 asn1_tRNA + 12 asp1_tRNA + 36 cysT_tRNA + 6 fmet_tRNA + 24 gln1_tRNA + 12 gln2_tRNA + 30 glu1_tRNA + 48 gly1_tRNA + 12 glyT_tRNA + 6 glyU_tRNA + 2568 H+ + 18 hisR_tRNA + 90 ile1_tRNA + 12 ile2_tRNA + 162 leu1_tRNA + 6 leu2_tRNA + 36 leuU_tRNA + 6 leuW_tRNA + 30 leuZ_tRNA + 42 lys1_tRNA + 54 met1_tRNA + 6450 mg2 + 60 phe1_tRNA + 2568 Phosphate + 36 pro1_tRNA + 12 proL_tRNA + rib_70_elo2_b2485_6_cplx + 12 ser1_tRNA + 12 ser2_tRNA + 12 ser3_tRNA + 12 serT_tRNA + 24 serV_tRNA + 36 thr1_tRNA + 12 thr2_tRNA + 6 thr3_tRNA + 6 thrU_tRNA + 18 trpT_tRNA + 24 tyr1_tRNA + 78 val1_tRNA + 30 val2_tRNA + 6 val3_tRNA. tl_elo_b2485_6_rib2, no gene assigned.
- 7875 EF-G.GTP + 570 EF-Tu.GTP.ala1-tRNA + 255 EF-Tu.GTP.ala2-tRNA + 135 EF-Tu.GTP.arg1-tRNA + 15 EF-Tu.GTP.argU-tRNA + 15 EF-Tu.GTP.argW-tRNA + 105 EF-Tu.GTP.argX-tRNA + 180 EF-Tu.GTP.asn1-tRNA + 165 EF-Tu.GTP.asp1-tRNA + 120 EF-Tu.GTP.cysT-tRNA + 60 EF-Tu.GTP.gln1-tRNA + 75 EF-Tu.GTP.gln2-tRNA + 195 EF-Tu.GTP.glu1-tRNA + 465 EF-Tu.GTP.gly1-tRNA + 75 EF-Tu.GTP.glyT-tRNA + 105 EF-Tu.GTP.glyU-tRNA + 210 EF-Tu.GTP.hisR-tRNA + 510 EF-Tu.GTP.ile1-tRNA + 45 EF-Tu.GTP.ile2-tRNA + 780 EF-Tu.GTP.leu1-tRNA + 195 EF-Tu.GTP.leu2-tRNA + 315 EF-Tu.GTP.leuU-tRNA + 45 EF-Tu.GTP.leuW-tRNA + 135 EF-Tu.GTP.leuZ-tRNA + 150 EF-Tu.GTP.lys1-tRNA + 300 EF-Tu.GTP.met1-tRNA + 450 EF-Tu.GTP.phe1-tRNA + 135 EF-Tu.GTP.pro1-tRNA + 45 EF-Tu.GTP.pro2-tRNA + 60 EF-Tu.GTP.proL-tRNA + 60 EF-Tu.GTP.proM-tRNA + 75 EF-Tu.GTP.ser1-tRNA + 45 EF-Tu.GTP.ser2-tRNA + 120 EF-Tu.GTP.ser3-tRNA + 60 EF-Tu.GTP.serT-tRNA + 225 EF-Tu.GTP.serV-tRNA + 240 EF-Tu.GTP.thr1-tRNA + 60 EF-Tu.GTP.thr2-tRNA + 120 EF-Tu.GTP.thr3-tRNA + 30 EF-Tu.GTP.thrU-tRNA + 120 EF-Tu.GTP.trpT-tRNA + 180 EF-Tu.GTP.tyr1-tRNA + 345 EF-Tu.GTP.val1-tRNA + 150 EF-Tu.GTP.val2-tRNA + 135 EF-Tu.GTP.val3-tRNA + 39375 mg2 + rib_ini_b2486_15 -> rib_70_elo1_b2486_15_cplx. tl_elo_b2486_15_rib1, no gene assigned.
- 7860 H2O + rib_70_elo1_b2486_15_cplx -> 7860 EF-G.GDP + 7860 EF-Tu.GDP + 570 ala1_tRNA + 255 ala2_tRNA + 120 arg1_tRNA + 15 argU_tRNA + 15 argW_tRNA + 105 argX_tRNA + 180 asn1_tRNA + 165 asp1_tRNA + 120 cysT_tRNA + 15 fmet_tRNA + 60 gln1_tRNA + 75 gln2_tRNA + 195 glu1_tRNA + 465 gly1_tRNA + 75 glyT_tRNA + 105 glyU_tRNA + 15720 H+ + 210 hisR_tRNA + 510 ile1_tRNA + 45 ile2_tRNA + 780 leu1_tRNA + 195 leu2_tRNA + 315 leuU_tRNA + 45 leuW_tRNA + 135 leuZ_tRNA + 150 lys1_tRNA + 300 met1_tRNA + 39375 mg2 + 450 phe1_tRNA + 15720 Phosphate + 135 pro1_tRNA + 45 pro2_tRNA + 60 proL_tRNA + 60 proM_tRNA + rib_70_elo2_b2486_15_cplx + 75 ser1_tRNA + 45 ser2_tRNA + 120 ser3_tRNA + 60 serT_tRNA + 225 serV_tRNA + 240 thr1_tRNA + 60 thr2_tRNA + 120 thr3_tRNA + 30 thrU_tRNA + 120 trpT_tRNA + 180 tyr1_tRNA + 345 val1_tRNA + 150 val2_tRNA + 135 val3_tRNA. tl_elo_b2486_15_rib2, no gene assigned.
- 525 EF-G.GTP + 38 EF-Tu.GTP.ala1-tRNA + 17 EF-Tu.GTP.ala2-tRNA + 9 EF-Tu.GTP.arg1-tRNA + EF-Tu.GTP.argU-tRNA + EF-Tu.GTP.argW-tRNA + 7 EF-Tu.GTP.argX-tRNA + 12 EF-Tu.GTP.asn1-tRNA + 11 EF-Tu.GTP.asp1-tRNA + 8 EF-Tu.GTP.cysT-tRNA + 4 EF-Tu.GTP.gln1-tRNA + 5 EF-Tu.GTP.gln2-tRNA + 13 EF-Tu.GTP.glu1-tRNA + 31 EF-Tu.GTP.gly1-tRNA + 5 EF-Tu.GTP.glyT-tRNA + 7 EF-Tu.GTP.glyU-tRNA + 14 EF-Tu.GTP.hisR-tRNA + 34 EF-Tu.GTP.ile1-tRNA + 3 EF-Tu.GTP.ile2-tRNA + 52 EF-Tu.GTP.leu1-tRNA + 13 EF-Tu.GTP.leu2-tRNA + 21 EF-Tu.GTP.leuU-tRNA + 3 EF-Tu.GTP.leuW-tRNA + 9 EF-Tu.GTP.leuZ-tRNA + 10 EF-Tu.GTP.lys1-tRNA + 20 EF-Tu.GTP.met1-tRNA + 30 EF-Tu.GTP.phe1-tRNA + 9 EF-Tu.GTP.pro1-tRNA + 3 EF-Tu.GTP.pro2-tRNA + 4 EF-Tu.GTP.proL-tRNA + 4 EF-Tu.GTP.proM-tRNA + 5 EF-Tu.GTP.ser1-tRNA + 3 EF-Tu.GTP.ser2-tRNA + 8 EF-Tu.GTP.ser3-tRNA + 4 EF-Tu.GTP.serT-tRNA + 15 EF-Tu.GTP.serV-tRNA + 16 EF-Tu.GTP.thr1-tRNA + 4 EF-Tu.GTP.thr2-tRNA + 8 EF-Tu.GTP.thr3-tRNA + 2 EF-Tu.GTP.thrU-tRNA + 8 EF-Tu.GTP.trpT-tRNA + 12 EF-Tu.GTP.tyr1-tRNA + 23 EF-Tu.GTP.val1-tRNA + 10 EF-Tu.GTP.val2-tRNA + 9 EF-Tu.GTP.val3-tRNA + 2625 mg2 + rib_ini_b2486_1 -> rib_70_elo1_b2486_1_cplx. tl_elo_b2486_1_rib1, no gene assigned.